Selenocompound metabolism - Buchnera aphidicola W106 (Myzus persicae)
KEGG pathway bapw00450
Organism: Buchnera aphidicola W106 (Myzus persicae) (Prokaryotes > Bacteria > Enterobacteria > Buchnera)
Derived from the reference map by orthology, which does not show that the pathway is active here.
Class: Metabolism > Metabolism of other amino acids

[Reactions]
- Selenate => Adenylyl selenate. ATP + Selenate <=> Diphosphate + Adenylyl selenate (R04929, EC 2.7.7.4). Catalysed by sulfate adenylyltransferase subunit 1: cysn (BUMPW106_CDS00176); sulfate adenylyltransferase subunit 2: cysd (BUMPW106_CDS00175).
- Selenohomocysteine => L-Selenomethionine. Selenohomocysteine + 5-Methyltetrahydropteroyltri-L-glutamate <=> L-Selenomethionine + Tetrahydropteroyltri-L-glutamate (R09365, EC 2.1.1.14). Catalysed by 5-methyltetrahydropteroyltriglutamate--homocysteine methyltransferase: mete (BUMPW106_CDS00556).
- L-Selenomethionine => Selenomethionyl-tRNA(Met). ATP + L-Selenomethionine + tRNA(Met) <=> AMP + Diphosphate + Selenomethionyl-tRNA(Met) (R04773, EC 6.1.1.10). Catalysed by methionyl-tRNA synthetase: metg (BUMPW106_CDS00486).
- Selenite => Hydrogen selenide. Hydrogen selenide + 3 NADP+ + 3 H2O <=> Selenite + 3 NADPH + 5 H+ (R03596, EC 1.8.1.9). Catalysed by thioredoxin reductase (NADPH): trxb (BUMPW106_CDS00281).
- Methylselenic acid => Methaneselenol. 2 NADPH + 2 H+ + Methylselenic acid <=> 2 NADP+ + 2 H2O + Methaneselenol (R09372, EC 1.8.1.9). Catalysed by thioredoxin reductase (NADPH): trxb.
